One subsystem of Path2Models BMID000000141619, a genome-scale metabolic model of Amycolicicoccus subflavus (strain DSM 45089 / DQS3-9A1): 43 reactions and 95 genes.
The model assigns no subsystems; reactions are grouped by the KEGG pathway of their KEGG reaction, so a group may be only a fragment of its pathway. Arrows are two-way because the pipeline did not curate directions.

- CoA + acetoacetyl-CoA(4-) ⇌ 2 acetyl-CoA(4-) in the intracellular. Acetyl-CoA:acetyl-CoA C-acetyltransferase (EC 2.3.1.16, 2.3.1.9), encoded by AS9A_0436 or AS9A_0798 or AS9A_0948 or AS9A_0964 or AS9A_0984 or AS9A_1734 or AS9A_2201 or AS9A_2482 or AS9A_2651 or AS9A_3238 or AS9A_3447 or AS9A_4111.
- dihydrolipoylprotein + acetyl-CoA(4-) ⇌ CoA + [Dihydrolipoyllysine-residue acetyltransferase] S-acetyldihydrolipoyllysine in the intracellular. acetyl-CoA:enzyme N6-(dihydrolipoyl)lysine S-acetyltransferase (EC 2.3.1.12), encoded by AS9A_4230 or AS9A_0593 or AS9A_1227 or AS9A_2433 or AS9A_3848 or AS9A_4223 or AS9A_4228 or AS9A_4229.
- H(+) + [Dihydrolipoyllysine-residue acetyltransferase] S-acetyldihydrolipoyllysine + Thiamine diphosphate ⇌ 2-Hydroxyethyl-ThPP + Enzyme N6-(lipoyl)lysine in the intracellular. R03270 (EC 1.2.4.1), encoded by AS9A_1227 or AS9A_4228 or AS9A_4229 or AS9A_0593 or AS9A_2433 or AS9A_3848 or AS9A_4223 or AS9A_4230.
- H(+) + H(+) + pyruvate + Thiamine diphosphate ⇌ CO(2) + 2-Hydroxyethyl-ThPP in the intracellular. pyruvate:thiamin diphosphate acetaldehydetransferase (decarboxylating) (EC 1.2.4.1, 2.2.1.6, 4.1.1.1), encoded by AS9A_1227 or AS9A_4228 or AS9A_4229 or AS9A_3195 or AS9A_3196 or AS9A_0593 or AS9A_2433 or AS9A_3848 or AS9A_4223 or AS9A_4230 or MetaCyc_GH9R_1251_MONOMER or MetaCyc_GH9R_4267_MONOMER.
- H(+) + oxaloacetate + GTP ⇌ CO(2) + GDP(2-) + phosphoenolpyruvate in the intracellular. GTP:oxaloacetate carboxy-lyase (adding GTP;phosphoenolpyruvate-forming) (EC 4.1.1.32), encoded by AS9A_4130 or AS9A_2547 or MetaCyc_GH9R_2579_MONOMER or MetaCyc_GH9R_4169_MONOMER.
- H(+) + CO(2) + phosphoenolpyruvate + IDP ⇌ ITP(3-) + oxaloacetate in the intracellular. ITP:oxaloacetate carboxy-lyase (adding ITP; phosphoenolpyruvate-forming) (EC 4.1.1.32, 4.1.1.49), encoded by AS9A_4130 or AS9A_2547.
- pyruvate + ATP + bicarbonate ⇌ H(+) + oxaloacetate + ADP + phosphate in the intracellular. Pyruvate:carbon-dioxide ligase (ADP-forming) (EC 6.4.1.1), encoded by AS9A_3162 or MetaCyc_GH9R_3193_MONOMER.
- H(+) + oxaloacetate + phosphate ⇌ CO(2) + H2O + phosphoenolpyruvate in the intracellular. phosphate:oxaloacetate carboxy-lyase (adding phosphate;phosphoenolpyruvate-forming) (EC 4.1.1.31), encoded by AS9A_2547 or AS9A_4130.
- NAD(+) + (S)-malate ⇌ NADH(2-) + CO(2) + pyruvate in the intracellular. (S)-malate:NAD+ oxidoreductase (decarboxylating) (EC 1.1.1.38, 1.1.1.39, 1.1.1.40, 4.1.1.3), encoded by AS9A_2938 or AS9A_3330 or MetaCyc_GH9R_2970_MONOMER or MetaCyc_GH9R_3365_MONOMER.
- H(+) + CO(2) + reduced ferredoxin + acetyl-CoA(4-) ⇌ CoA + oxidized ferredoxin + pyruvate in the intracellular. pyruvate:ferredoxin 2-oxidoreductase (CoA-acetylating) (EC 1.2.7.-, 1.2.7.1), encoded by AS9A_0593 or AS9A_1227 or AS9A_2433 or AS9A_3848 or AS9A_4223 or AS9A_4228 or AS9A_4229 or AS9A_4230.
- H(+) + NADH(2-) + pyruvate ⇌ (S)-lactate + NAD(+) in the intracellular. (S)-Lactate:NAD+ oxidoreductase (EC 1.1.1.27), encoded by AS9A_4522 or AS9A_4329 or AS9A_4369 or MetaCyc_GH9R_4368_MONOMER or MetaCyc_GH9R_4561_MONOMER.
- 2 H(+) + pyruvate + 2 ferrocytochrome c ⇌ (S)-lactate + 2 ferricytochrome c in the intracellular. (S)-Lactate:ferricytochrome-c 2-oxidoreductase (EC 1.1.2.3), encoded by AS9A_4329 or AS9A_4369 or AS9A_4522.
- pyruvate + (S)-malate ⇌ (S)-lactate + oxaloacetate in the intracellular. (S)-Lactate:oxaloacetate oxidoreductase (EC 1.1.99.7), encoded by AS9A_4329 or AS9A_4369 or AS9A_4522.
- H2O + (S)-lactaldehyde + NAD(+) ⇌ 2 H(+) + NADH(2-) + (S)-lactate in the intracellular. (S)-lactaldehyde:NAD+ oxidoreductase (EC 1.2.1.-, 1.2.1.21, 1.2.1.22), no gene assigned.
- H2O + acetaldehyde + NAD(+) ⇌ 2 H(+) + NADH(2-) + acetate in the intracellular. Acetaldehyde:NAD+ oxidoreductase (EC 1.17.1.4, 1.2.1.18, 1.2.1.19, 1.2.1.21, 1.2.1.22, 1.2.1.24, 1.2.1.28, 1.2.1.3, 1.2.1.31, 1.2.1.32, 1.2.1.36, 1.2.1.39, 1.2.1.41, 1.2.1.46, 1.2.1.47, 1.2.1.48, 1.2.1.5, 1.2.1.69, 1.2.1.8, 1.5.1.12), encoded by AS9A_2020 or AS9A_2267 or AS9A_2741 or AS9A_4238 or MetaCyc_GH9R_175_MONOMER or MetaCyc_GH9R_730_MONOMER or MetaCyc_GH9R_1010_MONOMER or MetaCyc_GH9R_1036_MONOMER or MetaCyc_GH9R_1440_MONOMER or MetaCyc_GH9R_2258_MONOMER or MetaCyc_GH9R_2299_MONOMER or MetaCyc_GH9R_2502_MONOMER or MetaCyc_GH9R_2545_MONOMER or MetaCyc_GH9R_2734_MONOMER or MetaCyc_GH9R_2750_MONOMER or MetaCyc_GH9R_2773_MONOMER or MetaCyc_GH9R_3039_MONOMER.
- acetyl phosphate(2-) + ADP ⇌ acetate + ATP in the intracellular. ATP:acetate phosphotransferase (EC 2.7.2.1, 2.7.2.15), encoded by AS9A_0531 or MetaCyc_GH9R_542_MONOMER.
- H(+) + acetate + ATP ⇌ diphosphate(3-) + acetyl AMP in the intracellular. ATP:acetate adenylyltransferase (EC 6.2.1.1), encoded by AS9A_0275 or AS9A_3036.
- H(+) + AMP + acetyl-CoA(4-) ⇌ CoA + acetyl AMP in the intracellular. acetyl adenylate:CoA acetyltransferase (EC 6.2.1.1), encoded by AS9A_0275 or AS9A_3036.
- acetyl phosphate(2-) + phosphate ⇌ diphosphate(3-) + acetate in the intracellular. diphosphate:acetate phosphotransferase (EC 2.7.2.12), encoded by AS9A_0531.
- H2O + NADP(+) + acetaldehyde ⇌ 2 H(+) + acetate + NADPH in the intracellular. Acetaldehyde:NADP+ oxidoreductase (EC 1.2.1.3, 1.2.1.4, 1.2.1.5), encoded by AS9A_2020 or AS9A_2267 or AS9A_2741 or AS9A_4238 or MetaCyc_GH9R_175_MONOMER or MetaCyc_GH9R_1036_MONOMER.
- H2O + acetyl phosphate(2-) ⇌ H(+) + acetate + phosphate in the intracellular. Acetyl phosphate phosphohydrolase (EC 3.6.1.7), encoded by AS9A_3146.
- CoA + acetate + ATP ⇌ acetyl-CoA(4-) + ADP + phosphate in the intracellular. Acetate:CoA ligase (ADP-forming) (EC 6.2.1.13), encoded by AS9A_0275 or AS9A_3036.
- H2O + acetyl-CoA(4-) + 3-methyl-2-oxobutanoate ⇌ H(+) + CoA + (2S)-2-isopropylmalate(2-) in the intracellular. acetyl-CoA:3-methyl-2-oxobutanoate C-acetyltransferase (thioester-hydrolysing, carboxymethyl-forming) (EC 2.3.3.13, 4.1.3.12), encoded by AS9A_0232 or MetaCyc_GH9R_240_MONOMER or MetaCyc_GH9R_4100_MONOMER.
- H(+) + NADH(2-) + acetyl-CoA(4-) ⇌ CoA + acetaldehyde + NAD(+) in the intracellular. acetaldehyde:NAD+ oxidoreductase (CoA-acetylating) (EC 1.2.1.10), encoded by AS9A_0171 or AS9A_1019 or MetaCyc_GH9R_175_MONOMER or MetaCyc_GH9R_730_MONOMER or MetaCyc_GH9R_1010_MONOMER or MetaCyc_GH9R_1036_MONOMER or MetaCyc_GH9R_1440_MONOMER or MetaCyc_GH9R_2258_MONOMER or MetaCyc_GH9R_2299_MONOMER or MetaCyc_GH9R_2502_MONOMER or MetaCyc_GH9R_2545_MONOMER or MetaCyc_GH9R_2734_MONOMER or MetaCyc_GH9R_2750_MONOMER or MetaCyc_GH9R_2773_MONOMER or MetaCyc_GH9R_3039_MONOMER.
- H(+) + NADH(2-) + Enzyme N6-(lipoyl)lysine ⇌ dihydrolipoylprotein + NAD(+) in the intracellular. enzyme N6-(dihydrolipoyl)lysine:NAD+ oxidoreductase (EC 1.8.1.4), encoded by AS9A_0593 or AS9A_2433 or AS9A_3848 or AS9A_4223 or AS9A_1023 or AS9A_1024 or AS9A_1262 or AS9A_2449 or AS9A_1227 or AS9A_4228 or AS9A_4229 or AS9A_4230.
- H(+) + NADH(2-) + oxaloacetate ⇌ NAD(+) + (S)-malate in the intracellular. (S)-malate:NAD+ oxidoreductase (EC 1.1.1.299, 1.1.1.37, 1.1.1.38), encoded by MetaCyc_GH9R_4561_MONOMER.
- H2O + fumarate(2-) ⇌ (S)-malate in the intracellular. (S)-malate hydro-lyase (fumarate-forming) (EC 4.2.1.2), encoded by AS9A_3404 or MetaCyc_GH9R_3439_MONOMER.
- H(+) + FAD + (S)-malate ⇌ H(+) + FADH2 + oxaloacetate in the intracellular. (S)-Malate:(acceptor) oxidoreductase (EC 1.1.5.4, 1.1.99.16), encoded by AS9A_1608.
- CO(2) + ADP + phosphoenolpyruvate ⇌ ATP + oxaloacetate in the intracellular. ATP:oxaloacetate carboxy-lyase (transphosphorylating;phosphoenolpyruvate-forming) (EC 4.1.1.49), encoded by AS9A_2547 or AS9A_4130 or MetaCyc_GH9R_2579_MONOMER or MetaCyc_GH9R_4169_MONOMER.
- H(+) + oxaloacetate ⇌ CO(2) + pyruvate in the intracellular. oxaloacetate carboxy-lyase (pyruvate-forming) (EC 1.1.1.38, 1.1.1.40, 4.1.1.-, 4.1.1.3), encoded by AS9A_3162.
- CO(2) + phosphoenolpyruvate + phosphate ⇌ diphosphate(3-) + oxaloacetate in the intracellular. diphosphate:oxaloacetate carboxy-lyase (transphosphorylating;phosphoenolpyruvate-forming) (EC 4.1.1.38), encoded by MetaCyc_GH9R_2579_MONOMER or MetaCyc_GH9R_4169_MONOMER.
- H(+) + oxaloacetate + NADPH ⇌ NADP(+) + (S)-malate in the intracellular. (S)-malate:NADP+ oxidoreductase (EC 1.1.1.299, 1.1.1.82), encoded by MetaCyc_GH9R_3365_MONOMER.
- H2O + acetyl-CoA(4-) + glyoxylate ⇌ H(+) + CoA + (S)-malate in the intracellular. acetyl-CoA:glyoxylate C-acetyltransferase (thioester-hydrolysing, carboxymethyl-forming) (EC 2.3.3.9, 4.1.3.2), encoded by AS9A_3133 or MetaCyc_GH9R_3164_MONOMER.
- CO(2) + pyruvate + NADPH ⇌ NADP(+) + (S)-malate in the intracellular. (S)-Malate:NADP+ oxidoreductase(oxaloacetate-decarboxylating) (EC 1.1.1.38, 1.1.1.39, 1.1.1.40, 4.1.1.3), encoded by MetaCyc_GH9R_2970_MONOMER or MetaCyc_GH9R_3365_MONOMER.
- pyruvate + ATP ⇌ H(+) + ADP + phosphoenolpyruvate in the intracellular. ATP:pyruvate 2-O-phosphotransferase (EC 2.7.1.40), encoded by AS9A_1462 or AS9A_1121 or AS9A_2118 or MetaCyc_GH9R_1487_MONOMER.
- H2O + pyruvate + ATP ⇌ 2 H(+) + AMP + phosphoenolpyruvate + phosphate in the intracellular. ATP:pyruvate,water phosphotransferase (EC 2.7.9.2), encoded by AS9A_2118 or AS9A_1462 or MetaCyc_GH9R_2151_MONOMER.
- pyruvate + ribonucleoside triphosphate ⇌ ribonucleoside diphosphate + phosphoenolpyruvate in the intracellular. NTP:pyruvate O2-phosphotransferase (EC 2.7.1.40), encoded by AS9A_1462 or AS9A_2118.
- CoA + pyruvate ⇌ acetyl-CoA(4-) + formate in the intracellular. Acetyl-CoA:formate C-acetyltransferase (EC 1.97.1.4, 2.3.1.54), encoded by AS9A_0593 or AS9A_1227 or AS9A_2433 or AS9A_3848 or AS9A_4223 or AS9A_4228 or AS9A_4229 or AS9A_4230.
- CoA + acetyl phosphate(2-) ⇌ acetyl-CoA(4-) + phosphate in the intracellular. acetyl-CoA:phosphate acetyltransferase (EC 2.3.1.8), encoded by AS9A_0530 or MetaCyc_GH9R_541_MONOMER.
- H(+) + malonyl-CoA(5-) + ADP + phosphate ⇌ acetyl-CoA(4-) + ATP + bicarbonate in the intracellular. Acetyl-CoA:carbon-dioxide ligase (ADP-forming) (EC 6.4.1.2), encoded by AS9A_0861 or AS9A_3838 or AS9A_4352.
- H(+) + NADH(2-) + pyruvate ⇌ (R)-lactate + NAD(+) in the intracellular. (R)-Lactate:NAD+ oxidoreductase (EC 1.1.1.28), encoded by MetaCyc_GH9R_2183_MONOMER.
- methylglyoxal + glutathione ⇌ (R)-S-lactoylglutathionate(1-) in the intracellular. (R)-S-Lactoylglutathione methylglyoxal-lyase (isomerizing) (EC 4.4.1.5), encoded by AS9A_2127.
- succinate(2-) + Ubiquinone ⇌ Ubiquinol + fumarate(2-) in the intracellular. Succinate:ubiquinone oxidoreductase (EC 1.3.5.1), encoded by AS9A_2957 or AS9A_2958 or AS9A_2959 or AS9A_2960 or AS9A_3917 or AS9A_3918 or AS9A_3919 or AS9A_3920.

Subsystem: Pyruvate metabolism